A KEGG organism pathway
Organism: Streptococcus agalactiae CNCTC 10/84 (Prokaryotes > Bacteria > Bacilli > Streptococcus)
Derived from the reference map by orthology, which does not show that the pathway is active here.

[Genes]
  W903_0042: tRNA-Met [K14230]
  W903_0043: tRNA-Met [K14230]
  W903_0045: tRNA-Met [K14230]
  W903_0134: tRNA-Met [K14230]
  W903_0301: tRNA-Met [K14230]
  dnaK (W903_0154): chaperone protein DnaK [K04043]
  groL (W903_1978): chaperonin GroL [K04077; EC 5.6.1.7]

The pathway described above: Integrated stress response (ISR) signaling pathway - Streptococcus agalactiae CNCTC 10/84
KEGG pathway sagn04156
Class: Cellular Processes > Cell growth and death
